Path2Models BMID000000142383: Biosynthesis of unsaturated fatty acids
Organism: Halanaerobium praevalens (strain ATCC 33744 / DSM 2228 / GSL)
6 reactions and 5 genes.
The model assigns no subsystems; reactions are grouped by the KEGG pathway of their KEGG reaction, so a group may be only a fragment of its pathway. Arrows are two-way because the pipeline did not curate directions.

1. R07764 (MNXR148_i), EC 4.2.1.134
   H2O + (2E)-Octadecenoyl-[acp] ⇌ 3-Hydroxyoctadecanoyl-[acp]  (intracellular)
   Genes: Hprae_1944
   KEGG R07764

2. R07763 (MNXR192_i), EC 1.1.1.100
   H(+) + 3-Oxostearoyl-[acp] + NADPH ⇌ 3-Hydroxyoctadecanoyl-[acp] + NADP(+)  (intracellular)
   Genes: Hprae_0778
   KEGG R07763

3. R07759 (MNXR60504_i), EC 1.1.1.-, 1.1.1.211, 1.1.1.330
   H(+) + 3-oxooctadecanoyl-CoA(4-) + NADPH ⇌ 3-hydroxyoctadecanoyl-CoA(4-) + NADP(+)  (intracellular)
   Genes: Hprae_0778
   KEGG R07759

4. R07762 (MNXR36453_i), EC 2.3.1.179, 2.3.1.199, 2.3.1.41
   CO(2) + 3-Oxostearoyl-[acp] + holo-[acyl-carrier protein] ⇌ carboxyacetyl-[acyl-carrier protein] + palmitoyl-[acyl-carrier protein]  (intracellular)
   Genes: Hprae_1253
   KEGG R07762

5. R07765 (MNXR1839_i), EC 1.3.1.93
   H(+) + NADH(2-) + (2E)-Octadecenoyl-[acp] ⇌ Octadecanoyl-[acyl-carrier protein] + NAD(+)  (intracellular)
   Genes: Hprae_0777
   KEGG R07765

6. Palmitoyl-CoA hydrolase (MNXR1988_i), EC 3.1.2.2, 3.1.2.22
   H2O + palmitoyl-CoA ⇌ H(+) + palmitate + CoA  (intracellular)
   Genes: Hprae_1440
   KEGG R01274

Genes: Hprae_1944, Hprae_1253, Hprae_0778, Hprae_0777, Hprae_1440